blankName (saracardoso/Metabolic_Models): Galactose metabolism
Organism: Homo sapiens
21 reactions and 29 genes.

- ATP + galactose -> ADP + alpha-D-galactose-1-phosphate + H+ in the cytosol. MAR04130 (EC 2.7.1.6), encoded by GALK1 or GALK2.
- glucose-1-phosphate + UDP-galactose <-> alpha-D-galactose-1-phosphate + UDP-glucose in the cytosol. MAR04131 (EC 2.7.7.12), encoded by GALT.
- alpha-D-galactose-1-phosphate + H+ + UTP -> PPi + UDP-galactose in the cytosol. MAR08767 (EC 2.7.7.12), encoded by GALT.
- UDP-galactose <-> UDP-glucose in the cytosol. MAR04128 (EC 5.1.3.2), encoded by GALE. PMID 191453, 845161.
- galactose-1-phosphate + UDP-glucose -> glucose-1-phosphate + UDP-galactose in the cytosol. MAR04132 (EC 2.7.7.12), encoded by GALT. PMID 10993714.
- glucose-1-phosphate + H+ + UTP -> PPi + UDP-glucose in the cytosol. MAR03944 (EC 2.7.7.9), encoded by UGP2. PMID 223665, 4433565, 4436332, 6318818, 6320876, 8612650.
- H2O + sucrose -> fructose + glucose in the extracellular. MAR04303 (EC 3.2.1.10, 3.2.1.20, 3.2.1.48), encoded by SI or GAA or GANC or MGAM. PMID 12055199.
- 3-keto-beta-D-galactose + glucose -> 3-ketolactose + H2O in the extracellular. MAR04832 (EC 3.2.1.23), encoded by LCT and GLB1L and GLB1 and TMPPE. PMID 3109378. Closed in the default model.
- lactose + NAD+ <-> 3-ketolactose + H+ + NADH in the extracellular. MAR04831 (EC 1.1.99.13), no gene assigned.
- ATP + galactose -> ADP + galactose-1-phosphate + H+ in the cytosol. MAR04414 (EC 2.7.1.6), encoded by GALK1 or GALK2 or FAM227B. PMID 8908517.
- H2O + lactose -> galactose + glucose in the extracellular. MAR04415 (EC 3.2.1.23, 3.2.1.108), encoded by LCT and GLB1L and GLB1 and TMPPE. PMID 6786877. Closed in the default model.
- galactosylglycerol + H2O -> galactose + glycerol in the extracellular. MAR04416 (EC 3.2.1.22, 3.2.1.23), encoded by GLA or GLB1 or RPL36A. PMID 3569296. Closed in the default model.
- glucose + UDP-galactose -> H+ + lactose + UDP in the Golgi apparatus. MAR07674 (EC 2.4.1.22), encoded by B4GALT1 or B4GALT2 or LALBA. Closed in the default model.
- ATP + D-tagatose -> ADP + D-tagatose-6-phosphate + H+ in the cytosol. MAR08761 (EC 2.7.1.3), encoded by KHK. Closed in the default model.
- D-tagatose-6-phosphate + ITP -> H+ + IDP + tagatose-1,6-bisphosphate in the cytosol. MAR04775 (EC 2.7.1.11), encoded by PFKP or PFKL or PFKM. PMID 131802, 1810251. Closed in the default model.
- CDP + H+ + tagatose-1,6-bisphosphate -> CTP + D-tagatose-6-phosphate in the cytosol. MAR04774 (EC 2.7.1.11), encoded by PFKP or PFKL or PFKM. PMID 131802, 1810251, 193556, 2987258, 6091737. Closed in the default model.
- D-tagatose-6-phosphate -> DHAP + glyceraldehyde in the cytosol. MAR08762 (EC 4.1.2.13), encoded by ALDOC or ALDOB or ALDOA or LOC112694756. Closed in the default model.
- H2O + lactose -> galactose + glucose in the lysosome. MAR08764 (EC 3.2.1.108), encoded by LCT. Closed in the default model.
- galactose + H+ + NADPH <-> galactitol + NADP+ in the cytosol. MAR08766 (EC 1.1.1.21), encoded by AKR1B1 or AKR1B10.
- ATP + D-tagatose -> ADP + H+ + D-Tagatose 1-Phosphate in the cytosol. Ketohexokinase (D-Tagatose) (EC 2.7.1.3), encoded by KHK. PMID 2996495, 6284103, 6298387. Closed in the default model.
- D-Tagatose 1-Phosphate -> DHAP + glyceraldehyde in the cytosol. D-Tagatose 1-Phosphate D-Glyceraldehyde-3-Phosphate-Lyase (EC 4.1.2.13), encoded by ALDOB. PMID 2996495, 6284103, 6298387. Closed in the default model.